D-galactonate degradation in an organism or community that the file does not name
Subsystem of GCA_001729785.1 (dienerlab/2026_strain_course), a genome-scale metabolic model of an organism or community that the file does not name. It holds 3 reactions and 5 genes.

reaction | equation | compartment | EC | gene rule | PMID
D-Galactonate hydro-lyase | D-Galactonate -> H2O + 2-Dehydro-3-deoxy-D-galactonate | cytosol | 4.2.1.140, 4.2.1.6 | CP017183_1_11 or CP017183_1_4164 | -
ATP:2-dehydro-3-deoxy-galactonokinase | ATP + 2-Dehydro-3-deoxy-D-galactonate -> H+ + ADP + 2-Dehydro-3-deoxy-D-galactonate 6-phosphate | cytosol | 2.7.1.178, 2.7.1.58 | CP017183_1_9 | -
2-dehydro-3-deoxy-D-galactonate-6-phosphate D-glyceraldehyde-3-phosphate-lyase (pyruvate-forming) | 2-Dehydro-3-deoxy-D-galactonate 6-phosphate <-> Pyruvate + Glyceraldehyde3-phosphate | cytosol | 4.1.2.55, 4.1.2.14 | CP017183_1_2593 or CP017183_1_462 | -

Genes: CP017183_1_2593, CP017183_1_462, CP017183_1_11, CP017183_1_4164, CP017183_1_9